combine_halo_meta100_iML1515_gap_fill_with_core_biomass_without_missing_genes (Halo-GEM): Nitrogen Metabolism
Organism: an organism that the file does not name
5 reactions and 4 genes.

1. Nitric oxide dioxygenase, EC 1.14.12.17
   NADH + 2 nitric oxide + 2 oxygen → NAD+ + 2 nitrate + H+  (cytosol)
   Genes: g0151

2. Nitric oxide dioxygenase, EC 1.14.12.17
   NADPH + 2 nitric oxide + 2 oxygen → NADP+ + 2 nitrate + H+  (cytosol)
   Genes: g0151

3. Allantoate amidinohydrolase
   Allantoate + 2 H+ + H2O → ammonium + CO2 + S-ureidoglycine  (cytosol)
   Genes: g1479

4. Ureidoglycine aminohydrolase
   H2O + S-ureidoglycine → ammonium + (S)-ureidoglycolate  (cytosol)
   Genes: g1090

5. Ureidoglycolate hydrolase, EC 3.5.1.116, 3.5.3.19
   (S)-ureidoglycolate + 2 H+ + H2O → 2 ammonium + CO2 + glyoxylate  (cytosol)
   Genes: g1089